One subsystem of Path2Models BMID000000142297, a genome-scale metabolic model of Arthrobacter sp. Rue61a: 28 reactions and 62 genes.
The model assigns no subsystems; reactions are grouped by the KEGG pathway of their KEGG reaction, so a group may be only a fragment of its pathway. Arrows are two-way because the pipeline did not curate directions.

1. D-fructose-1,6-bisphosphate D-glyceraldehyde-3-phosphate-lyase (glycerone-phosphate-forming), EC 4.1.2.13
   D-fructofuranose 1,6-bisphosphate(4-) ⇌ D-glyceraldehyde 3-phosphate + glycerone phosphate  (intracellular)
   Genes: ARUE_232p01280 or ARUE_c05240 or ARUE_c13840

2. ATP:glycerone phosphotransferase, EC 2.7.1.29
   H(+) + ADP + glycerone phosphate ⇌ ATP + glycerone  (intracellular)
   Genes: ARUE_c01680 or ARUE_c01690 or ARUE_c10550 or ARUE_c18640 or ARUE_c42630

3. ATP:D-fructose-6-phosphate 1-phosphotransferase, EC 2.7.1.11
   H(+) + D-fructofuranose 1,6-bisphosphate(4-) + ADP ⇌ ATP + beta-D-fructofuranose 6-phosphate(2-)  (intracellular)
   Genes: ARUE_c31240 or ARUE_c12390

4. D-Fructose-1,6-bisphosphate 1-phosphohydrolase, EC 3.1.3.11
   H2O + D-fructofuranose 1,6-bisphosphate(4-) ⇌ beta-D-fructofuranose 6-phosphate(2-) + phosphate  (intracellular)
   Genes: ARUE_c12390 or ARUE_c31240

5. D-arabino-hex-3-ulose-6-phosphate isomerase, EC 5.3.1.27
   beta-D-fructofuranose 6-phosphate(2-) ⇌ D-arabino-hex-3-ulose 6-phosphate(2-)  (intracellular)
   Genes: ARUE_c04630

6. D-arabino-hex-3-ulose-6-phosphate formaldehyde-lyase (D-ribulose-5-phosphate-forming), EC 4.1.2.-, 4.1.2.43
   D-ribulose 5-phosphate(2-) + formaldehyde ⇌ D-arabino-hex-3-ulose 6-phosphate(2-)  (intracellular)
   Genes: ARUE_c04640

7. 3-Phosphoserine:2-oxoglutarate aminotransferase, EC 2.6.1.52
   2-oxoglutarate + O-phospho-L-serine ⇌ 3-phospho-hydroxypyruvate + L-glutamate  (intracellular)
   Genes: ARUE_c09680

8. 3-Phospho-D-glycerate:NAD+ 2-oxidoreductase, EC 1.1.1.95
   H(+) + NADH(2-) + 3-phospho-hydroxypyruvate ⇌ 3-phospho-D-glycerate + NAD(+)  (intracellular)
   Genes: ARUE_c18040 or ARUE_c26610

9. 2-Phospho-D-glycerate 2,3-phosphomutase, EC 5.4.2.1, 5.4.2.4
   3-phospho-D-glycerate ⇌ 2-phospho-D-glycerate  (intracellular)
   Genes: ARUE_c08450 or ARUE_c40420 or ARUE_c43210

10. 2-phospho-D-glycerate hydro-lyase (phosphoenolpyruvate-forming), EC 4.2.1.11
   H2O + phosphoenolpyruvate ⇌ 2-phospho-D-glycerate  (intracellular)
   Genes: ARUE_c11990

11. (S)-malate:NAD+ oxidoreductase, EC 1.1.1.299, 1.1.1.37, 1.1.1.38
   H(+) + NADH(2-) + oxaloacetate ⇌ NAD(+) + (S)-malate  (intracellular)
   Genes: ARUE_c05390

12. Formaldehyde:NAD+ oxidoreductase, EC 1.2.1.22, 1.2.1.24, 1.2.1.3, 1.2.1.32, 1.2.1.46, 1.5.1.12
   H2O + formaldehyde + NAD(+) ⇌ 2 H(+) + NADH(2-) + formate  (intracellular)
   Genes: ARUE_c04490

13. methanol:NAD+ oxidoreductase, EC 1.1.1.244
   H(+) + NADH(2-) + formaldehyde ⇌ methanol + NAD(+)  (intracellular)
   Genes: ARUE_c19980 or ARUE_c32080

14. Methanol:oxygen oxidereductase, EC 1.1.3.13
   hydrogen peroxide + formaldehyde ⇌ methanol + dioxygen  (intracellular)
   Genes: ARUE_c19980 or ARUE_c32080

15. methanol:ferricytochrome-c oxidoreductase, EC 1.1.2.7
   2 H(+) + 2 ferrocytochrome c + formaldehyde ⇌ methanol + 2 ferricytochrome c  (intracellular)
   Genes: ARUE_c19980 or ARUE_c32080

16. O-phospho-L-serine phosphohydrolase, EC 3.1.3.2, 3.1.3.26, 3.1.3.3, 3.1.3.8
   H2O + O-phospho-L-serine ⇌ L-serine + phosphate  (intracellular)
   Genes: ARUE_c22800

17. L-Serine:glyoxylate aminotransferase, EC 2.6.1.45
   L-serine + glyoxylate ⇌ glycine + 3-hydroxypyruvate  (intracellular)
   Genes: ARUE_c36440 or ARUE_c11630 or ARUE_c39610 or ARUE_c41440

18. 5,10-Methylenetetrahydrofolate:glycine hydroxymethyltransferase, EC 2.1.2.1
   (6R)-5,10-methylenetetrahydrofolate + H2O + glycine ⇌ L-serine + (6S)-5,6,7,8-tetrahydrofolate  (intracellular)
   Genes: ARUE_c11630 or ARUE_c39610 or ARUE_c41440 or ARUE_c09390 or ARUE_c41460

19. 5,10-methylenetetrahydromethanopterin:glycine hydroxymethyltransferase, EC 2.1.2.-, 2.1.2.1
   H2O + glycine + 5,10-methylenetetrahydromethanopterin(3-) ⇌ L-serine + 5,6,7,8-tetrahydromethanopterin(3-)  (intracellular)
   Genes: ARUE_c11630 or ARUE_c39610 or ARUE_c41440

20. R08058, EC 4.3.-.-
   H2O + 5,10-methylenetetrahydromethanopterin(3-) ⇌ formaldehyde + 5,6,7,8-tetrahydromethanopterin(3-)  (intracellular)
   Genes: ARUE_c06130

21. carbon monoxide dehydrogenase/acetyl-CoA synthase (CODH/ACS), EC 1.2.7.4, 1.2.99.2, 2.1.1.245, 2.3.1.-, 2.3.1.169
   H(+) + acetyl-CoA(4-) + 5,6,7,8-tetrahydromethanopterin(3-) ⇌ CoA + 5-methyl-5,6,7,8-tetrahydromethanopterin + carbon monoxide(1+)  (intracellular)
   Genes: ARUE_113p00040 or ARUE_113p00050 or ARUE_c20550

22. carbon-monoxide,water:ferredoxin oxidoreductase, EC 1.2.7.4
   CO(2) + reduced ferredoxin ⇌ oxidized ferredoxin + H2O + carbon monoxide(1+)  (intracellular)
   Genes: ARUE_113p00040 or ARUE_113p00050 or ARUE_c20550

23. pyruvate:ferredoxin 2-oxidoreductase (CoA-acetylating), EC 1.2.7.-, 1.2.7.1
   H(+) + CO(2) + reduced ferredoxin + acetyl-CoA(4-) ⇌ CoA + oxidized ferredoxin + pyruvate  (intracellular)
   Genes: ARUE_c07720 or ARUE_c13200 or ARUE_c14350 or ARUE_c14360 or ARUE_c14370 or ARUE_c16600 or ARUE_c20450 or ARUE_c25880 or ARUE_c26930 or ARUE_c26940 or ARUE_c26950 or ARUE_c32980 or ARUE_c32990 or ARUE_c33000 or ARUE_c35260 or ARUE_c40340 or ARUE_c40350 or ARUE_c40360

24. ATP:pyruvate,water phosphotransferase, EC 2.7.9.2
   H2O + pyruvate + ATP ⇌ 2 H(+) + AMP + phosphoenolpyruvate + phosphate  (intracellular)
   Genes: ARUE_c03840 or ARUE_c20260 or ARUE_c42500 or ARUE_c17470

25. phosphate:oxaloacetate carboxy-lyase (adding phosphate;phosphoenolpyruvate-forming), EC 4.1.1.31
   H(+) + oxaloacetate + phosphate ⇌ CO(2) + H2O + phosphoenolpyruvate  (intracellular)
   Genes: ARUE_c07170 or ARUE_c07830

26. acetyl-CoA:phosphate acetyltransferase, EC 2.3.1.8
   CoA + acetyl phosphate(2-) ⇌ acetyl-CoA(4-) + phosphate  (intracellular)
   Genes: ARUE_c19560

27. Acetate:CoA ligase (AMP-forming), EC 6.2.1.1
   diphosphate(3-) + AMP + acetyl-CoA(4-) ⇌ CoA + acetate + ATP  (intracellular)
   Genes: ARUE_c04800 or ARUE_c34910

28. ATP:acetate phosphotransferase, EC 2.7.2.1, 2.7.2.15
   acetyl phosphate(2-) + ADP ⇌ acetate + ATP  (intracellular)
   Genes: ARUE_c19610

Genes: ARUE_232p01280, ARUE_c05240, ARUE_c13840, ARUE_c11990, ARUE_c08450, ARUE_c40420, ARUE_c43210, ARUE_c31240, ARUE_c12390, ARUE_c04800, ARUE_c34910, ARUE_c05390, ARUE_c04640, ARUE_c04630, ARUE_c36440, ARUE_c11630, ARUE_c39610, ARUE_c41440, ARUE_c18040, ARUE_c26610, ARUE_c09680, ARUE_c22800, ARUE_c09390, ARUE_c41460, ARUE_c19560, ARUE_c19610, ARUE_c01680, ARUE_c01690, ARUE_c10550, ARUE_c18640, ARUE_c42630, ARUE_c07170, ARUE_c07830, ARUE_c03840, ARUE_c20260, ARUE_c42500, ARUE_c17470, ARUE_c04490, ARUE_113p00040, ARUE_113p00050, ARUE_c20550, ARUE_c06130, ARUE_c19980, ARUE_c32080, ARUE_c07720, ARUE_c13200, ARUE_c14350, ARUE_c14360, ARUE_c14370, ARUE_c16600, ARUE_c20450, ARUE_c25880, ARUE_c26930, ARUE_c26940, ARUE_c26950, ARUE_c32980, ARUE_c32990, ARUE_c33000, ARUE_c35260, ARUE_c40340, ARUE_c40350, ARUE_c40360

Subsystem: Methane metabolism